Fatty Acid Metabolism in an organism or community that the file does not name
Subsystem of SRR9274601.asm1 (Gibbons-Lab/2021_microbiome_course_data), a genome-scale metabolic model of an organism or community that the file does not name. It holds 54 reactions and 12 genes.
The model file names no subsystems; reactions are grouped by the subsystem or pathway that their identifiers have in BiGG, VMH, KEGG or MetaCyc, so a group may be only a fragment of its pathway.

- H2O + Nona 2 enoyl CoA <-> 3 Hydroxynonanoyl CoA in the cytosol. 3 hydroxyacyl CoA dehydratase  3 hydroxynonanoyl CoA, encoded by k141_174_14.
- 3 Hydroxynonanoyl CoA + Nicotinamide adenine dinucleotide -> 3 Oxononanoyl CoA + H+ + Nicotinamide adenine dinucleotide - reduced in the cytosol. 3 hydroxyacyl CoA dehydrogenase  3 oxononaryl CoA, encoded by k141_80_51.
- 6 acetylthiohex 2 enoyl CoA + H2O <-> 3 Hydroxy 6 acetylthiohexanoyl CoA in the cytosol. 3 hydroxyacyl CoA dehydratase  3 hydroxy 6 acetylthiohexanoyl CoA, encoded by k141_174_14.
- 3 Hydroxy 6 acetylthiohexanoyl CoA + Nicotinamide adenine dinucleotide -> 3 Oxo 6 acetylthiohexanoyl CoA + H+ + Nicotinamide adenine dinucleotide - reduced in the cytosol. 3 hydroxyacyl CoA dehydrogenase  3 oxo 6acetylthiohexanoyl CoA, encoded by k141_80_51.
- 3 hydroxy 11Z octadecenyl CoA <-> H2O + Trans cis octadeca 2 11 dienoyl CoA in the cytosol. 3 hydroxyacyl CoA dehydratase  3 hydroxy  11Z  octadecenyl CoA, encoded by k141_174_14.
- Flavin adenine dinucleotide oxidized + Vaccenyl coenzyme A <-> Flavin adenine dinucleotide reduced + Trans cis octadeca 2 11 dienoyl CoA in the cytosol. Acyl CoA dehydrogenase  vaccenyl CoA, no gene assigned.
- S 3 hydroxy 7Z tetradecenyl CoA <-> H2O + Trans cis tetradeca 2 7 dienoyl CoA in the cytosol. 3 hydroxyacyl CoA dehydratase  3 hydroxy  7Z  tetradecenyl CoA, encoded by k141_174_14.
- S 3 hydroxy 5Z dodedecenyl CoA <-> Trans cis dodedeca 2 5 dienoyl CoA + H2O in the cytosol. 3 hydroxyacyl CoA dehydratase  3 hydroxy  5Z  dodedecenyl CoA, encoded by k141_174_14.
- 3-hydroxy-(5Z)-dodecenoyl-CoA <-> H2O + Trans cis tetradeca 2 5 dienoyl CoA in the cytosol. 3 hydroxyacyl CoA dehydratase  3 hydroxy  5Z  tetradecenyl CoA, encoded by k141_174_14.
- S 3 hydroxy 5Z 8Z tetradecedienyl CoA <-> H2O + Trans cis cis tetradec 2 5 8 trienoyl CoA in the cytosol. 3 hydroxyacyl CoA dehydratase  3 hydroxy  5Z 8Z  tetradec dienyl CoA, encoded by k141_174_14.
- S 3 hydroxy 6Z dodedecenyl CoA <-> Trans cis dodedec 2 6 dienoyl CoA + H2O in the cytosol. 3 hydroxyacyl CoA dehydratase  3 hydroxy  6Z  dodedecenyl CoA, encoded by k141_174_14.
- 3 Hydroxy 4Z decenoyl CoA <-> 2 trans 4 cis decadienoyl CoA + H2O in the cytosol. 3 hydroxyacyl CoA dehydratase  3 hydroxy  4Z  decenyl CoA, encoded by k141_174_14.
- H2O + Linoleic coenzyme A -> Coenzyme A + H+ + Linoleic acid (all cis C18:2) n-6 in the cytosol. Linoleoyl-CoA hydrolase (18:2(9Z,12Z)) (EC 3.1.2.2), no gene assigned. Rhea 40143, 40144; KEGG R08177; MetaNetX MNXR99136.
- ATP + Coenzyme A + Tetradecenoate (n-C14:1) -> AMP + Diphosphate + Tetradecenoyl-CoA (n-C14:1CoA) in the cytosol. Fatty acid  CoA ligase  tetradecenoate (EC 6.2.1.3), encoded by k141_149_32 or k141_173_85 or k141_248_36 or k141_280_20 or k141_64_49. MetaNetX MNXR99148.
- ATP [cytosol] + Coenzyme A [cytosol] + H+ [periplasm] + Vaccenic acid [periplasm] -> AMP [cytosol] + H+ [cytosol] + Diphosphate [cytosol] + Vaccenyl coenzyme A [cytosol]. Fatty acid CoA ligase  octadecenoate transport via vectoral Co A coupling, encoded by k141_280_20 or k141_7_64.
- H2O + Vaccenyl coenzyme A -> Coenzyme A + H+ + Vaccenic acid in the cytosol. Palmitoyl Coenzyme A Hydrolase, no gene assigned.
- ATP + Coenzyme A + Hexanoate (n-C6:0) -> AMP + Hexanoyl-CoA (n-C6:0CoA) + Diphosphate in the cytosol. Fatty acid  CoA ligase  hexanoate, encoded by k141_280_20.
- ATP [cytosol] + Coenzyme A [cytosol] + H+ [periplasm] + Heptanoate [periplasm] -> AMP [cytosol] + H+ [cytosol] + Heptanoyl-COA [cytosol] + Diphosphate [cytosol]. Fatty acid  CoA ligase  heptanoate transport via vectoral Co A coupling, encoded by k141_280_20 or k141_7_64.
- Flavin adenine dinucleotide oxidized + Heptanoyl-COA + 2 H+ <-> Flavin adenine dinucleotide reduced + Hep 2 enoyl CoA in the cytosol. Acyl CoA dehydrogenase  heptanoyl CoA, no gene assigned.
- H2O + Hep 2 enoyl CoA <-> 3 Hydroxyheptanoyl CoA in the cytosol. 3 hydroxyacyl CoA dehydratase  3 hydroxyheptanoyl CoA, encoded by k141_174_14.
- 3 Hydroxyheptanoyl CoA + Nicotinamide adenine dinucleotide -> 3 oxoheptanoyl CoA + H+ + Nicotinamide adenine dinucleotide - reduced in the cytosol. 3 hydroxyacyl CoA dehydrogenase   3 oxoheptaryl CoA, encoded by k141_80_51.
- H2O + Heptanoyl-COA -> Coenzyme A + H+ + Heptanoate in the cytosol. Fatty acid CoA thioesterase  heptanoate, no gene assigned.
- ATP + Coenzyme A + Heptanoate -> AMP + Heptanoyl-COA + Diphosphate in the cytosol. Acyl-CoA synthetase (7:0), encoded by k141_280_20 or k141_64_49.
- ATP [cytosol] + Coenzyme A [cytosol] + H+ [periplasm] + 5 phenylvaleric acid [periplasm] -> AMP [cytosol] + H+ [cytosol] + Diphosphate [cytosol] + Phenyl Pentanoyl CoA Phe C50CoA [cytosol]. Fatty acid  CoA ligase  Phenyl pentanoate transport via vectoral Co A coupling, encoded by k141_280_20 or k141_7_64.
- Flavin adenine dinucleotide oxidized + Phenyl Pentanoyl CoA Phe C50CoA + 2 H+ <-> Flavin adenine dinucleotide reduced + Phenyl pent 2 enoyl CoA in the cytosol. Acyl CoA dehydrogenase  Phenylpentanoyl CoA, no gene assigned.
- ATP [cytosol] + Coenzyme A [cytosol] + H+ [periplasm] + 6 Phenylhexanoic acid [periplasm] -> AMP [cytosol] + H+ [cytosol] + Phenyl Hexanoyl CoA Phe C160CoA [cytosol] + Diphosphate [cytosol]. Fatty acid  CoA ligase  Phenyl hexanoate transport via vectoral Co A coupling, encoded by k141_280_20 or k141_7_64.
- Flavin adenine dinucleotide oxidized + Phenyl Hexanoyl CoA Phe C160CoA + 2 H+ <-> Flavin adenine dinucleotide reduced + Phenyl hexa 2 enoyl CoA in the cytosol. Acyl CoA dehydrogenase  Phenylhexanoyl CoA, no gene assigned.
- ATP [cytosol] + Coenzyme A [cytosol] + H+ [periplasm] + 7 Phenylheptanoic acid [periplasm] -> AMP [cytosol] + H+ [cytosol] + Phenyl Heptanoyl CoA Phe C70CoA [cytosol] + Diphosphate [cytosol]. Fatty acid  CoA ligase  Phenyl heptanoate transport via vectoral Co A coupling, encoded by k141_280_20 or k141_7_64.
- Flavin adenine dinucleotide oxidized + Phenyl Heptanoyl CoA Phe C70CoA + 2 H+ <-> Flavin adenine dinucleotide reduced + Phenyl hepta 2 enoyl CoA in the cytosol. Acyl CoA dehydrogenase  Phenylheptanoyl CoA, no gene assigned.
- ATP [cytosol] + Coenzyme A [cytosol] + H+ [periplasm] + 8 Phenyloctanoic acid [periplasm] -> AMP [cytosol] + H+ [cytosol] + Phenyl Octanoyl CoA Phe C80CoA [cytosol] + Diphosphate [cytosol]. Fatty acid  CoA ligase  Phenyl octanoate transport via vectoral Co A coupling, encoded by k141_280_20 or k141_7_64.
- Flavin adenine dinucleotide oxidized + Phenyl Octanoyl CoA Phe C80CoA + 2 H+ <-> Flavin adenine dinucleotide reduced + Phenyl octa 2 enoyl CoA in the cytosol. Acyl CoA dehydrogenase  Phenyloctanoyl CoA, no gene assigned.
- 3 hydroxy 11Z octadecenyl CoA + Nicotinamide adenine dinucleotide -> 3 oxo 11Z octadecenyl CoA + H+ + Nicotinamide adenine dinucleotide - reduced in the cytosol. 3 hydroxyacyl CoA dehydrogenase  3 oxo  11Z  octadecenyl CoA, encoded by k141_80_51.
- 3 oxo 11Z octadecenyl CoA + Coenzyme A -> Acetyl-CoA + Hexadecenoyl-CoA (n-C16:1CoA) in the cytosol. Acetyl CoA C acyltransferase  cis hexadec 9 enoyl CoA, no gene assigned.
- Acetyl-CoA + 8 H+ + 3 Malonyl CoA + 6 Nicotinamide adenine dinucleotide phosphate - reduced -> 3 CO2 + 4 Coenzyme A + 2 H2O + 6 Nicotinamide adenine dinucleotide phosphate + Octanoate (n-C8:0) in the cytosol. Fatty acid synthase  n C80   lumped reaction (EC 2.3.1.85), encoded by k141_7_91. MetaNetX MNXR99416.
- 3 H+ + Malonyl CoA + 2 Nicotinamide adenine dinucleotide phosphate - reduced + Octanoate (n-C8:0) -> CO2 + Coenzyme A + Decanoate (n-C10:0) + H2O + 2 Nicotinamide adenine dinucleotide phosphate in the cytosol. Fatty acid synthase  n C100 (EC 2.3.1.85), encoded by k141_7_91. MetaNetX MNXR99382.
- Decanoate (n-C10:0) + 3 H+ + Malonyl CoA + 2 Nicotinamide adenine dinucleotide phosphate - reduced -> CO2 + Coenzyme A + Dodecanoate (n-C12:0) + H2O + 2 Nicotinamide adenine dinucleotide phosphate in the cytosol. Fatty acid synthase  n C120 (EC 2.3.1.85), encoded by k141_7_91. MetaNetX MNXR99386.
- Dodecanoate (n-C12:0) + 3 H+ + Malonyl CoA + 2 Nicotinamide adenine dinucleotide phosphate - reduced -> CO2 + Coenzyme A + H2O + 2 Nicotinamide adenine dinucleotide phosphate + Tetradecanoate (n-C14:0) in the cytosol. Fatty acid synthase  n C140 (EC 2.3.1.85), encoded by k141_240_16 or k141_7_91. MetaNetX MNXR99390.
- 3 H+ + Malonyl CoA + 2 Nicotinamide adenine dinucleotide phosphate - reduced + Tetradecanoate (n-C14:0) -> CO2 + Coenzyme A + H2O + Hexadecanoate (n-C16:0) + 2 Nicotinamide adenine dinucleotide phosphate in the cytosol. Fatty acid synthase  n C160 (EC 2.3.1.85), encoded by k141_7_91. MetaNetX MNXR99396.
- 3 H+ + Hexadecanoate (n-C16:0) + Malonyl CoA + 2 Nicotinamide adenine dinucleotide phosphate - reduced -> CO2 + Coenzyme A + H2O + 2 Nicotinamide adenine dinucleotide phosphate + Octadecanoate (n-C18:0) in the cytosol. Fatty acid synthase  n C180 (EC 2.3.1.85), encoded by k141_7_91. MetaNetX MNXR99402.
- 4 H+ + Hexadecanoate (n-C16:0) + Malonyl CoA + 3 Nicotinamide adenine dinucleotide phosphate - reduced + O2 -> CO2 + Coenzyme A + 3 H2O + 3 Nicotinamide adenine dinucleotide phosphate + Octadecenoate (n-C18:1) in the cytosol. Fatty acid synthase  n C181, encoded by k141_7_91. MetaNetX MNXR99406.
- 4 H+ + Malonyl CoA + 3 Nicotinamide adenine dinucleotide phosphate - reduced + O2 + Tetradecanoate (n-C14:0) -> CO2 + Coenzyme A + 3 H2O + Hexadecenoate (n-C16:1) + 3 Nicotinamide adenine dinucleotide phosphate in the cytosol. Fatty acid synthase  n C161, encoded by k141_7_91. MetaNetX MNXR99400.
- ATP + 8 Coenzyme A + 6 Flavin adenine dinucleotide oxidized + 7 H2O + Hexadecenoate (n-C16:1) + 7 Nicotinamide adenine dinucleotide -> 8 Acetyl-CoA + AMP + 6 Flavin adenine dinucleotide reduced + 7 H+ + 7 Nicotinamide adenine dinucleotide - reduced + Diphosphate in the cytosol. FAO11, no gene assigned. MetaNetX MNXR99247.
- ATP + Coenzyme A + Dodecanoate (n-C12:0) -> AMP + Dodecanoyl-CoA (n-C12:0CoA) + Diphosphate in the cytosol. Long-Chain-Fatty-Acid Coenzyme A Ligase, encoded by k141_149_32 or k141_173_85 or k141_280_20 or k141_64_49.
- S 3 hydroxy 7Z tetradecenyl CoA + Nicotinamide adenine dinucleotide -> 3 oxo 7Z tetradecenyl CoA + H+ + Nicotinamide adenine dinucleotide - reduced in the cytosol. 3 hydroxyacyl CoA dehydrogenase  3 oxo  7Z  tetradecenyl CoA, encoded by k141_80_51.
- S 3 hydroxy 5Z dodedecenyl CoA + Nicotinamide adenine dinucleotide -> 3 oxo 5Z dodedecenyl CoA + H+ + Nicotinamide adenine dinucleotide - reduced in the cytosol. 3 hydroxyacyl CoA dehydrogenase  3 oxo  5Z  dodedecenyl CoA, encoded by k141_80_51.
- 3-hydroxy-(5Z)-dodecenoyl-CoA + Nicotinamide adenine dinucleotide -> 3 oxo 5Z tetradecenyl CoA + H+ + Nicotinamide adenine dinucleotide - reduced in the cytosol. 3 hydroxyacyl CoA dehydrogenase  3 oxo  5Z  tetradecenyl CoA, encoded by k141_80_51.
- S 3 hydroxy 5Z 8Z tetradecedienyl CoA + Nicotinamide adenine dinucleotide -> 3 oxo 5Z 8Z tetradec dienyl CoA + H+ + Nicotinamide adenine dinucleotide - reduced in the cytosol. 3 hydroxyacyl CoA dehydrogenase  3 oxo  5Z 8Z  tetradec dienyl CoA, encoded by k141_80_51.
- S 3 hydroxy 6Z dodedecenyl CoA + Nicotinamide adenine dinucleotide -> 3 oxo 6Z dodedecenyl CoA + H+ + Nicotinamide adenine dinucleotide - reduced in the cytosol. 3 hydroxyacyl CoA dehydrogenase  3 oxo  6Z  dodedecenyl CoA, encoded by k141_80_51.
- 3 Hydroxy 4Z decenoyl CoA + Nicotinamide adenine dinucleotide -> 3 oxo 4Z decenoyl CoA + H+ + Nicotinamide adenine dinucleotide - reduced in the cytosol. 3 hydroxyacyl CoA dehydrogenase  3 oxo  4Z  decenyl CoA, encoded by k141_80_51.
- H+ + Malonyl CoA -> Acetyl-CoA + CO2 in the cytosol. Malonyl-CoA Decarboxylase cytoplasmic (EC 4.1.1.9), encoded by k141_121_42 and k141_154_109. Rhea 18781, 18782; KEGG R00233; MetaNetX MNXR101412.
- H2O + Pentanoyl-CoA -> Coenzyme A + H+ + Pentanoate in the cytosol. Fatty acid CoA thioesterase  pentanoate, no gene assigned.
- ATP + Coenzyme A + Pentanoate -> AMP + Diphosphate + Pentanoyl-CoA in the cytosol. Fatty acid  CoA ligase  pentanoate, encoded by k141_280_20.
- H2O + Nonanoyl CoA -> Coenzyme A + H+ + Nonanoate in the cytosol. Fatty acid CoA thioesterase  nonanoate, no gene assigned.
- ATP + Coenzyme A + Nonanoate -> AMP + Nonanoyl CoA + Diphosphate in the cytosol. Fatty acid  CoA ligase  nonanoic acid, encoded by k141_280_20.